A KEGG organism pathway
Organism: Dermochelys coriacea (leatherback sea turtle) (Eukaryotes > Animals > Reptiles > Testudines)
The steps and any description are KEGG's general ones. This genome's genes are matched to them by orthology.

## Reaction sequence 1
(1) beta-D-Glucose 6-phosphate <=> D-Glucono-1,5-lactone 6-phosphate. beta-D-Glucose 6-phosphate + NADP+ <=> D-Glucono-1,5-lactone 6-phosphate + NADPH + H+ (R02736, EC 1.1.1.363, 1.1.1.49). Catalysed by glucose-6-phosphate 1-dehydrogenase: G6PD (119847102). Alternatively: beta-D-Glucose 6-phosphate + NAD+ <=> D-Glucono-1,5-lactone 6-phosphate + NADH + H+ (R10907, EC 1.1.1.363). Catalysed by glucose-6-phosphate 1-dehydrogenase: G6PD.
(2) D-Glucono-1,5-lactone 6-phosphate <=> 6-Phospho-D-gluconate. D-Glucono-1,5-lactone 6-phosphate + H2O <=> 6-Phospho-D-gluconate (R02035, EC 3.1.1.31). Catalysed by 6-phosphogluconolactonase: PGLS (119845853).
(3) 6-Phospho-D-gluconate <=> D-Ribulose 5-phosphate. 6-Phospho-D-gluconate + NADP+ <=> D-Ribulose 5-phosphate + CO2 + NADPH + H+ (R01528, EC 1.1.1.44). Catalysed by 6-phosphogluconate dehydrogenase: PGD (119844986). Alternatively: 6-Phospho-D-gluconate + NAD+ <=> D-Ribulose 5-phosphate + CO2 + NADH + H+ (R10221, EC 1.1.1.343). Catalysed by 6-phosphogluconate dehydrogenase: PGD.
(4) D-Ribulose 5-phosphate <=> D-Xylulose 5-phosphate (R01529, EC 5.1.3.1). Catalysed by ribulose-phosphate 3-epimerase: RPE (119863783).
(5) From the product of step 3: D-Ribulose 5-phosphate <=> D-Ribose 5-phosphate. D-Ribose 5-phosphate <=> D-Ribulose 5-phosphate (R01056, EC 5.3.1.6). Catalysed by ribose 5-phosphate isomerase A: RPIA (119855000).
(6) D-Ribose 5-phosphate + D-Xylulose 5-phosphate <=> Sedoheptulose 7-phosphate + D-Glyceraldehyde 3-phosphate. Sedoheptulose 7-phosphate + D-Glyceraldehyde 3-phosphate <=> D-Ribose 5-phosphate + D-Xylulose 5-phosphate (R01641, EC 2.2.1.1). Catalysed by transketolase: TKTL1 (119847466), TKT (119859258).
(7) Sedoheptulose 7-phosphate + D-Glyceraldehyde 3-phosphate <=> D-Erythrose 4-phosphate + D-Fructose 6-phosphate (R08575, EC 2.2.1.2). Catalysed by transaldolase: TALDO1 (119857926).
(8) D-Erythrose 4-phosphate + D-Xylulose 5-phosphate <=> D-Fructose 6-phosphate + D-Glyceraldehyde 3-phosphate. D-Fructose 6-phosphate + D-Glyceraldehyde 3-phosphate <=> D-Erythrose 4-phosphate + D-Xylulose 5-phosphate (R01067, EC 2.2.1.1). Catalysed by transketolase: TKTL1, TKT.
(9) D-Fructose 6-phosphate <=> alpha-D-Glucose 6-phosphate. alpha-D-Glucose 6-phosphate <=> D-Fructose 6-phosphate (R13199, EC 5.3.1.9). Catalysed by glucose-6-phosphate isomerase: GPI (119841456).
(10) alpha-D-Glucose 6-phosphate <=> beta-D-Glucose 6-phosphate (R02739, EC 5.3.1.9). Catalysed by glucose-6-phosphate isomerase: GPI.

## Reaction sequence 2 (genes listed for only part of it)
(1) CO2 + D-Ribulose 1,5-bisphosphate <=> 3-Phospho-D-glycerate. Reaction R00024. No gene is listed for this step.
(2) 3-Phospho-D-glycerate <=> 3-Phospho-D-glyceroyl phosphate. ATP + 3-Phospho-D-glycerate <=> ADP + 3-Phospho-D-glyceroyl phosphate (R01512, EC 2.7.2.3). Catalysed by phosphoglycerate kinase: PGK1 (119861792).
(3) 3-Phospho-D-glyceroyl phosphate <=> D-Glyceraldehyde 3-phosphate. D-Glyceraldehyde 3-phosphate + Orthophosphate + NAD+ <=> 3-Phospho-D-glyceroyl phosphate + NADH + H+ (R01061, EC 1.2.1.12). Catalysed by glyceraldehyde 3-phosphate dehydrogenase (phosphorylating): GAPDH (119847474).
(4) D-Glyceraldehyde 3-phosphate <=> Glycerone phosphate (R01015, EC 5.3.1.1). Catalysed by triosephosphate isomerase (TIM): TPI1 (119863442).
(5) D-Glyceraldehyde 3-phosphate + Glycerone phosphate <=> D-Fructose 1,6-bisphosphate. D-Fructose 1,6-bisphosphate <=> Glycerone phosphate + D-Glyceraldehyde 3-phosphate (R01068, EC 4.1.2.13). Catalysed by fructose-bisphosphate aldolase, class I: ALDOC (119844828), ALDOB (119855968), ALDOA (119857940).
(6) D-Fructose 1,6-bisphosphate <=> D-Fructose 6-phosphate. D-Fructose 1,6-bisphosphate + H2O <=> D-Fructose 6-phosphate + Orthophosphate (R00762, EC 3.1.3.11). Catalysed by fructose-1,6-bisphosphatase I: 119856419, FBP1 (119856420).
(7) D-Fructose 6-phosphate + D-Glyceraldehyde 3-phosphate <=> D-Erythrose 4-phosphate + D-Xylulose 5-phosphate. Reaction R01067 (TKTL1, TKT), as in step 8 of reaction sequence 1.
(8) D-Erythrose 4-phosphate + Glycerone phosphate <=> Sedoheptulose 1,7-bisphosphate. Sedoheptulose 1,7-bisphosphate <=> Glycerone phosphate + D-Erythrose 4-phosphate (R01829, EC 4.1.2.13). Catalysed by fructose-bisphosphate aldolase, class I: ALDOC, ALDOB, ALDOA.
(9) From the product of step 7: D-Erythrose 4-phosphate + D-Fructose 6-phosphate <=> Sedoheptulose 7-phosphate + D-Glyceraldehyde 3-phosphate. Reaction R08575 (TALDO1), as in step 7 of reaction sequence 1.
(10) From the product of step 8: Sedoheptulose 1,7-bisphosphate <=> Sedoheptulose 7-phosphate. Reaction R01845. No gene is listed for this step.
(11) Sedoheptulose 7-phosphate + D-Glyceraldehyde 3-phosphate <=> D-Ribose 5-phosphate + D-Xylulose 5-phosphate. Reaction R01641 (TKTL1, TKT), as in step 6 of reaction sequence 1.
(12) D-Ribose 5-phosphate <=> D-Ribulose 5-phosphate. Reaction R01056 (RPIA), as in step 5 of reaction sequence 1.
(13) From the product of step 11: D-Xylulose 5-phosphate <=> D-Ribulose 5-phosphate. Reaction R01529 (RPE), as in step 4 of reaction sequence 1.
(14) D-Ribulose 5-phosphate <=> D-Ribulose 1,5-bisphosphate. Reaction R01523. No gene is listed for this step.

## Further reactions
  Acetyl-CoA <=> Malonyl-CoA. ATP + Acetyl-CoA + HCO3- <=> ADP + Orthophosphate + Malonyl-CoA (R00742, EC 6.4.1.2). Catalysed by acetyl-CoA carboxylase / biotin carboxylase 2: ACACB (119843568); acetyl-CoA carboxylase / biotin carboxylase 1: ACACA (119844698).
  3-Hydroxypropionyl-CoA <=> Propenoyl-CoA. 3-Hydroxypropionyl-CoA <=> Propenoyl-CoA + H2O (R03045, EC 4.2.1.17). Catalysed by enoyl-CoA hydratase: ECHS1 (119858662); enoyl-CoA hydratase / 3-hydroxyacyl-CoA dehydrogenase / 3,2-trans-enoyl-CoA isomerase: EHHADH (119861746); enoyl-CoA hydratase / long-chain 3-hydroxyacyl-CoA dehydrogenase: HADHA (119852599).
  Propanoyl-CoA <=> (S)-Methylmalonyl-CoA. ATP + Propanoyl-CoA + HCO3- <=> ADP + Orthophosphate + (S)-Methylmalonyl-CoA (R01859, EC 6.4.1.3). Catalysed by propionyl-CoA carboxylase alpha subunit: PCCA (119849640); propionyl-CoA carboxylase beta subunit: PCCB (119861136).
  (S)-Methylmalonyl-CoA <=> (R)-Methylmalonyl-CoA. (R)-Methylmalonyl-CoA <=> (S)-Methylmalonyl-CoA (R02765, EC 5.1.99.1). Catalysed by methylmalonyl-CoA/ethylmalonyl-CoA epimerase: MCEE (119862176).
  (R)-Methylmalonyl-CoA <=> Succinyl-CoA (R00833, EC 5.4.99.2). Catalysed by methylmalonyl-CoA mutase: MMUT (119852909).
  Succinate <=> Fumarate. Quinone + Succinate <=> Hydroquinone + Fumarate (R02164, EC 1.3.5.1). Catalysed by succinate dehydrogenase (ubiquinone) flavoprotein subunit: SDHA (119851226); succinate dehydrogenase (ubiquinone) iron-sulfur subunit: SDHB (119845060); succinate dehydrogenase (ubiquinone) cytochrome b560 subunit: SDHC (119847818).
  Fumarate <=> (S)-Malate. (S)-Malate <=> Fumarate + H2O (R01082, EC 4.2.1.2). Catalysed by fumarate hydratase, class II: FH (119851544).
  Crotonoyl-CoA <=> (S)-3-Hydroxybutanoyl-CoA. (S)-3-Hydroxybutanoyl-CoA <=> Crotonoyl-CoA + H2O (R03026, EC 4.2.1.17). Catalysed by enoyl-CoA hydratase: ECHS1; enoyl-CoA hydratase / 3-hydroxyacyl-CoA dehydrogenase / 3,2-trans-enoyl-CoA isomerase: EHHADH; enoyl-CoA hydratase / long-chain 3-hydroxyacyl-CoA dehydrogenase: HADHA.
  (S)-3-Hydroxybutanoyl-CoA <=> Acetoacetyl-CoA. (S)-3-Hydroxybutanoyl-CoA + NAD+ <=> Acetoacetyl-CoA + NADH + H+ (R01975, EC 1.1.1.35). Catalysed by 3-hydroxyacyl-CoA dehydrogenase: HADH (119854350); enoyl-CoA hydratase / 3-hydroxyacyl-CoA dehydrogenase / 3,2-trans-enoyl-CoA isomerase: EHHADH.
  Acetoacetyl-CoA <=> Acetyl-CoA. 2 Acetyl-CoA <=> CoA + Acetoacetyl-CoA (R00238, EC 2.3.1.9). Catalysed by acetyl-CoA C-acetyltransferase: ACAT1 (119846144), ACAT2 (119852578).
  Pyruvate <=> Oxaloacetate. ATP + Pyruvate + HCO3- <=> ADP + Orthophosphate + Oxaloacetate (R00344, EC 6.4.1.1). Catalysed by pyruvate carboxylase: PC (119858382).
  Oxaloacetate <=> (S)-Malate. (S)-Malate + NAD+ <=> Oxaloacetate + NADH + H+ (R00342, EC 1.1.1.37). Catalysed by malate dehydrogenase: MDH1 (119853344); malate dehydrogenase: MDH2 (119844709).
  2-Oxoglutarate <=> Isocitrate. Isocitrate + NADP+ <=> 2-Oxoglutarate + CO2 + NADPH + H+ (R00267, EC 1.1.1.42). Catalysed by isocitrate dehydrogenase: IDH2 (119862366), IDH1 (119863324).
  Isocitrate <=> cis-Aconitate. Isocitrate <=> cis-Aconitate + H2O (R01900, EC 4.2.1.3). Catalysed by aconitate hydratase: ACO2 (119849681), ACO1 (119855888).
  cis-Aconitate <=> Citrate. Citrate <=> cis-Aconitate + H2O (R01325, EC 4.2.1.3). Catalysed by aconitate hydratase: ACO2, ACO1.
  Citrate <=> Acetyl-CoA. ATP + Citrate + CoA <=> ADP + Orthophosphate + Acetyl-CoA + Oxaloacetate (R00352, EC 2.3.3.8). Catalysed by ATP citrate (pro-S)-lyase: ACLY (119848916).
  (2S)-Ethylmalonyl-CoA <=> (2R)-Ethylmalonyl-CoA (R09979, EC 5.1.99.1). Catalysed by methylmalonyl-CoA/ethylmalonyl-CoA epimerase: MCEE.
  Oxaloacetate + Acetyl-CoA <=> Citrate. Citrate + CoA <=> Acetyl-CoA + H2O + Oxaloacetate (R00351, EC 2.3.3.1). Catalysed by citrate synthase: CS (119845677).
  Isocitrate <=> Oxalosuccinate. Isocitrate + NADP+ <=> Oxalosuccinate + NADPH + H+ (R01899, EC 1.1.1.42). Catalysed by isocitrate dehydrogenase: IDH2, IDH1.
  Oxalosuccinate <=> 2-Oxoglutarate. Oxalosuccinate <=> 2-Oxoglutarate + CO2 (R00268, EC 1.1.1.42). Catalysed by isocitrate dehydrogenase: IDH2, IDH1.
  2-Oxoglutarate <=> L-Glutamate. L-Glutamate + NADP+ + H2O <=> 2-Oxoglutarate + Ammonia + NADPH + H+ (R00248, EC 1.4.1.3). Catalysed by glutamate dehydrogenase (NAD(P)+): GLUD1 (119858284), 119860587.
  Glutaryl-CoA <=> Crotonoyl-CoA. Glutaryl-CoA + Electron-transferring flavoprotein <=> Crotonoyl-CoA + Reduced electron-transferring flavoprotein + CO2 (R02488, EC 1.3.8.6). Catalysed by glutaryl-CoA dehydrogenase: GCDH (119846003).
  L-2-Aminoadipate <=> 2-Oxoadipate. L-2-Aminoadipate + 2-Oxoglutarate <=> 2-Oxoadipate + L-Glutamate (R01939, EC 2.6.1.39). Catalysed by kynurenine/2-aminoadipate aminotransferase: 119855318, 119855319.
  Glycine <=> L-Serine. 5,10-Methylenetetrahydrofolate + Glycine + H2O <=> Tetrahydrofolate + L-Serine (R00945, EC 2.1.2.1). Catalysed by glycine hydroxymethyltransferase: SHMT2 (119845831), SHMT1 (119862370).
  L-Serine <=> Hydroxypyruvate. L-Serine + Glyoxylate <=> Hydroxypyruvate + Glycine (R00588, EC 2.6.1.45). Catalysed by alanine-glyoxylate transaminase / serine-glyoxylate transaminase / serine-pyruvate transaminase: AGXT (119861534).
  Hydroxypyruvate <=> D-Glycerate. D-Glycerate + NAD+ <=> Hydroxypyruvate + NADH + H+ (R01388, EC 1.1.1.81). Catalysed by glyoxylate/hydroxypyruvate reductase: GRHPR (119856243), 119856326.
  D-Glycerate <=> 2-Phospho-D-glycerate. D-Glycerate + ATP <=> 2-Phospho-D-glycerate + ADP (R08572, EC 2.7.1.165). Catalysed by glycerate 2-kinase: GLYCTK (119859333).
  2-Phospho-D-glycerate <=> Phosphoenolpyruvate. 2-Phospho-D-glycerate <=> Phosphoenolpyruvate + H2O (R00658, EC 4.2.1.11). Catalysed by enolase 1/2/3: ENO1 (119844968), ENO3 (119849292), ENO2 (119849879).
  5-Carboxy-2-pentenoyl-CoA <=> (3S)-3-Hydroxyadipyl-CoA. 5-Carboxy-2-pentenoyl-CoA + H2O <=> (3S)-3-Hydroxyadipyl-CoA (R06942, EC 4.2.1.17). Catalysed by enoyl-CoA hydratase: ECHS1; enoyl-CoA hydratase / 3-hydroxyacyl-CoA dehydrogenase / 3,2-trans-enoyl-CoA isomerase: EHHADH; enoyl-CoA hydratase / long-chain 3-hydroxyacyl-CoA dehydrogenase: HADHA.
  (3S)-3-Hydroxyadipyl-CoA <=> 3-Oxoadipyl-CoA. (3S)-3-Hydroxyadipyl-CoA + NAD+ <=> 3-Oxoadipyl-CoA + NADH + H+ (R06941, EC 1.1.1.35). Catalysed by 3-hydroxyacyl-CoA dehydrogenase: HADH; enoyl-CoA hydratase / 3-hydroxyacyl-CoA dehydrogenase / 3,2-trans-enoyl-CoA isomerase: EHHADH.
  Oxaloacetate <=> L-Aspartate. L-Aspartate + 2-Oxoglutarate <=> Oxaloacetate + L-Glutamate (R00355, EC 2.6.1.1). Catalysed by aspartate aminotransferase, cytoplasmic: GOT1L1 (119848561), GOT1 (119859403); aspartate aminotransferase, mitochondrial: GOT2 (119841224).
  Pyruvate <=> L-Alanine. L-Alanine + 2-Oxoglutarate <=> Pyruvate + L-Glutamate (R00258, EC 2.6.1.2). Catalysed by alanine transaminase: GPT2 (119841288), GPT (119851249), 119852247.
  Acetate <=> Acetyl-CoA. ATP + Acetate + CoA <=> AMP + Diphosphate + Acetyl-CoA (R00235, EC 6.2.1.1). Catalysed by acetyl-CoA synthetase: ACSS2 (119841841), ACSS1 (119852924), 119856702.
  Formate + Tetrahydrofolate <=> 10-Formyltetrahydrofolate. Tetrahydrofolate + Formate + ATP <=> ADP + Orthophosphate + 10-Formyltetrahydrofolate (R00943, EC 6.3.4.3). Catalysed by methylenetetrahydrofolate dehydrogenase (NADP+) / methenyltetrahydrofolate cyclohydrolase / formyltetrahydrofolate synthetase: MTHFD1 (119857075).
  10-Formyltetrahydrofolate <=> 5,10-Methenyltetrahydrofolate. 5,10-Methenyltetrahydrofolate + H2O <=> 10-Formyltetrahydrofolate + H+ (R01655, EC 3.5.4.9). Catalysed by methylenetetrahydrofolate dehydrogenase (NADP+) / methenyltetrahydrofolate cyclohydrolase / formyltetrahydrofolate synthetase: MTHFD1.
  5,10-Methenyltetrahydrofolate <=> 5,10-Methylenetetrahydrofolate. 5,10-Methylenetetrahydrofolate + NADP+ <=> 5,10-Methenyltetrahydrofolate + NADPH (R01220, EC 1.5.1.5). Catalysed by methylenetetrahydrofolate dehydrogenase (NADP+) / methenyltetrahydrofolate cyclohydrolase / formyltetrahydrofolate synthetase: MTHFD1.
  (2R)-3-Sulfolactate <=> 3-Sulfopyruvate. (2R)-3-Sulfolactate + NAD+ <=> 3-Sulfopyruvate + NADH + H+ (R07136, EC 1.1.1.37). Catalysed by malate dehydrogenase: MDH1; malate dehydrogenase: MDH2.
  3-Oxopropanoate <=> Acetyl-CoA. 3-Oxopropanoate + CoA + NAD+ <=> Acetyl-CoA + CO2 + NADH + H+ (R00705, EC 1.2.1.18, 1.2.1.27). Catalysed by malonate-semialdehyde dehydrogenase (acetylating) / methylmalonate-semialdehyde dehydrogenase: ALDH6A1 (119857462).
  3-Oxopropanoate <=> Acetyl-CoA. 3-Oxopropanoate + CoA + NADP+ <=> Acetyl-CoA + CO2 + NADPH + H+ (R00706, EC 1.2.1.18). Catalysed by malonate-semialdehyde dehydrogenase (acetylating) / methylmalonate-semialdehyde dehydrogenase: ALDH6A1.
  Glycerone <=> Glycerone phosphate. ATP + Glycerone <=> ADP + Glycerone phosphate (R01011, EC 2.7.1.29). Catalysed by triose/dihydroxyacetone kinase / FAD-AMP lyase (cyclizing): TKFC (119856707).
  D-Fructose 6-phosphate <=> D-Fructose 1,6-bisphosphate. ATP + D-Fructose 6-phosphate <=> ADP + D-Fructose 1,6-bisphosphate (R00756, EC 2.7.1.11). Catalysed by 6-phosphofructokinase 1: PFKM (119845613), PFKP (119850748), PFKL (119861446).
  (S)-Malate <=> Pyruvate + CO2. (S)-Malate + NADP+ <=> Pyruvate + CO2 + NADPH + H+ (R00216, EC 1.1.1.40). Catalysed by malate dehydrogenase (oxaloacetate-decarboxylating)(NADP+): ME3 (119848117), ME1 (119853768).
  Sulfate <=> Adenylyl sulfate. ATP + Sulfate <=> Diphosphate + Adenylyl sulfate (R00529, EC 2.7.7.4). Catalysed by 3'-phosphoadenosine 5'-phosphosulfate synthase: PAPSS1 (119854623), PAPSS2 (119859278).
  Adenylyl sulfate <=> 3'-Phosphoadenylyl sulfate. ATP + Adenylyl sulfate <=> ADP + 3'-Phosphoadenylyl sulfate (R00509, EC 2.7.1.25). Catalysed by 3'-phosphoadenosine 5'-phosphosulfate synthase: PAPSS1, PAPSS2.
  Acetaldehyde <=> Acetate. Acetaldehyde + NAD+ + H2O <=> Acetate + NADH + H+ (R00710, EC 1.2.1.3). Catalysed by aldehyde dehydrogenase (NAD+): ALDH2 (119843761), ALDH3A2 (119844509), ALDH16A1 (119847241); aldehyde dehydrogenase family 9 member A1: ALDH9A1 (119859999); aldehyde dehydrogenase family 7 member A1: ALDH7A1 (119855754).
  Acetaldehyde <=> Acetate. Acetaldehyde + NADP+ + H2O <=> Acetate + NADPH + H+ (R00711, EC 1.2.1.5). Catalysed by aldehyde dehydrogenase (NAD(P)+): 119857218, ALDH3B1 (119857672).
  Ethylene oxide <=> Ethylene glycol. Ethylene oxide + H2O <=> Ethylene glycol (R05842, EC 3.3.2.10). Catalysed by soluble epoxide hydrolase / lipid-phosphate phosphatase: EPHX2 (119853551).
  Glycolate <=> Glyoxylate. Glycolate + NADP+ <=> Glyoxylate + NADPH + H+ (R00465, EC 1.1.1.79). Catalysed by glyoxylate/hydroxypyruvate reductase: GRHPR, 119856326.
  Glycolate <=> Glyoxylate. Glycolate + Oxygen <=> Glyoxylate + Hydrogen peroxide (R00475, EC 1.1.3.15). Catalysed by (S)-2-hydroxy-acid oxidase: HAO2 (119843906), HAO1 (119854066).
  Succinate <=> Succinyl-CoA. ITP + Succinate + CoA <=> IDP + Orthophosphate + Succinyl-CoA (R00727, EC 6.2.1.4). Catalysed by succinyl-CoA synthetase alpha subunit: SUCLG1 (119855015); succinyl-CoA synthetase beta subunit: SUCLA2 (119858558), SUCLG2 (119858946).
  Fumarate + Acetoacetate <=> 4-Fumarylacetoacetate. Acetoacetate + Fumarate <=> 4-Fumarylacetoacetate + H2O (R01364, EC 3.7.1.2). Catalysed by fumarylacetoacetase: FAH (119862542).
  Pyruvate <=> Phosphoenolpyruvate. ATP + Pyruvate <=> ADP + Phosphoenolpyruvate (R00200, EC 2.7.1.40). Catalysed by pyruvate kinase: PKM (119862308).
  Pyruvate <=> Acetyl-CoA. Pyruvate + CoA + NAD+ <=> Acetyl-CoA + CO2 + NADH + H+ (R00209, EC 1.2.1.104). Catalysed by pyruvate dehydrogenase E1 component subunit alpha: PDHA1 (119851271); pyruvate dehydrogenase E1 component subunit beta: PDHB (119859490); dihydrolipoyl dehydrogenase: DLD (119850197); pyruvate dehydrogenase E2 component (dihydrolipoyllysine-residue acetyltransferase): DLAT (119846630).
  Succinate semialdehyde <=> Succinate. Succinate semialdehyde + NAD+ + H2O <=> Succinate + NADH + H+ (R00713, EC 1.2.1.24). Catalysed by succinate-semialdehyde dehydrogenase: ALDH5A1 (119850801).
  Oxaloacetate <=> Phosphoenolpyruvate. GTP + Oxaloacetate <=> GDP + Phosphoenolpyruvate + CO2 (R00431, EC 4.1.1.32). Catalysed by phosphoenolpyruvate carboxykinase (GTP): PCK1 (119841991).
  Oxaloacetate <=> Phosphoenolpyruvate. ITP + Oxaloacetate <=> IDP + Phosphoenolpyruvate + CO2 (R00726, EC 4.1.1.32). Catalysed by phosphoenolpyruvate carboxykinase (GTP): PCK1.
  L-Glutamate <=> 2-Oxoglutarate. L-Glutamate + NAD+ + H2O <=> 2-Oxoglutarate + Ammonia + NADH + H+ (R00243, EC 1.4.1.3). Catalysed by glutamate dehydrogenase (NAD(P)+): GLUD1, 119860587.
  2-Oxoglutarate <=> Succinyl-CoA. 2-Oxoglutarate + CoA + NAD+ <=> Succinyl-CoA + CO2 + NADH + H+ (R08549, EC 1.2.1.105). Catalysed by 2-oxoglutarate dehydrogenase E1 component: OGDH (119848617), OGDHL (119859105); dihydrolipoyl dehydrogenase: DLD; 2-oxoglutarate dehydrogenase E2 component (dihydrolipoamide succinyltransferase): DLST (119857106).
  L-Glutamate <=> 4-Aminobutanoate. L-Glutamate <=> 4-Aminobutanoate + CO2 (R00261, EC 4.1.1.15). Catalysed by glutamate decarboxylase: GAD2 (119850766), 119851181, GAD1 (119863475).
  4-Aminobutanoate <=> Succinate semialdehyde. 4-Aminobutanoate + 2-Oxoglutarate <=> Succinate semialdehyde + L-Glutamate (R01648, EC 2.6.1.19). Catalysed by 4-aminobutyrate aminotransferase / (S)-3-amino-2-methylpropionate transaminase: ABAT (119862765).
  L-Glutamate <=> L-Glutamyl-tRNA(Glu). tRNA(Glu) + L-Glutamate + ATP <=> L-Glutamyl-tRNA(Glu) + Diphosphate + AMP (R05578, EC 6.1.1.17). Catalysed by bifunctional glutamyl/prolyl-tRNA synthetase: EPRS1 (119852701).
  5-Aminolevulinate <=> Porphobilinogen. 2 5-Aminolevulinate <=> Porphobilinogen + 2 H2O (R00036, EC 4.2.1.24). Catalysed by porphobilinogen synthase: ALAD (119844399).
  Hydroxymethylbilane <=> Uroporphyrinogen III. Hydroxymethylbilane <=> Uroporphyrinogen III + H2O (R03165, EC 4.2.1.75). Catalysed by uroporphyrinogen-III synthase: UROS (119859198).
  Isocitrate <=> 2-Oxoglutarate. Isocitrate + NAD+ <=> 2-Oxoglutarate + CO2 + NADH + H+ (R00709, EC 1.1.1.41). Catalysed by isocitrate dehydrogenase (NAD+): IDH3G (119847067), IDH3B (119854479), IDH3A (119862242).
  3-Phospho-D-glycerate <=> 3-Phosphonooxypyruvate. 3-Phospho-D-glycerate + NAD+ <=> 3-Phosphonooxypyruvate + NADH + H+ (R01513, EC 1.1.1.95). Catalysed by D-3-phosphoglycerate dehydrogenase / 2-oxoglutarate reductase: PHGDH (119860660).
  D-Ribose 5-phosphate <=> 5-Phospho-alpha-D-ribose 1-diphosphate. ATP + D-Ribose 5-phosphate <=> AMP + 5-Phospho-alpha-D-ribose 1-diphosphate (R01049, EC 2.7.6.1). Catalysed by ribose-phosphate pyrophosphokinase: PRPS2 (119856389), PRPS1 (119861569).
  L-Pipecolate <=> (S)-2,3,4,5-Tetrahydropyridine-2-carboxylate. L-Pipecolate + Oxygen <=> (S)-2,3,4,5-Tetrahydropyridine-2-carboxylate + Hydrogen peroxide (R02204, EC 1.5.3.7). Catalysed by sarcosine oxidase / L-pipecolate oxidase: PIPOX (119844689).
  L-2-Aminoadipate 6-semialdehyde <=> L-2-Aminoadipate. L-2-Aminoadipate 6-semialdehyde + NAD+ + H2O <=> L-2-Aminoadipate + NADH + H+ (R03102, EC 1.2.1.31). Catalysed by aldehyde dehydrogenase family 7 member A1: ALDH7A1.
  L-2-Aminoadipate 6-semialdehyde <=> L-2-Aminoadipate. L-2-Aminoadipate 6-semialdehyde + NADP+ + H2O <=> L-2-Aminoadipate + NADPH + H+ (R03103, EC 1.2.1.31). Catalysed by aldehyde dehydrogenase family 7 member A1: ALDH7A1.
  L-Serine <=> 5,10-Methylenetetrahydromethanopterin. L-Serine + 5,6,7,8-Tetrahydromethanopterin <=> 5,10-Methylenetetrahydromethanopterin + Glycine + H2O (R09099, EC 2.1.2.1). Catalysed by glycine hydroxymethyltransferase: SHMT2, SHMT1.
  2-Phospho-D-glycerate <=> 3-Phospho-D-glycerate (R01518, EC 5.4.2.11). Catalysed by 2,3-bisphosphoglycerate-dependent phosphoglycerate mutase: 119848720, PGAM1 (119858813); bisphosphoglycerate/phosphoglycerate mutase: BPGM (119863402).
  alpha-D-Glucose 6-phosphate <=> beta-D-Fructose 6-phosphate (R02740, EC 5.3.1.9). Catalysed by glucose-6-phosphate isomerase: GPI.
  Homogentisate <=> 4-Maleylacetoacetate. Homogentisate + Oxygen <=> 4-Maleylacetoacetate (R02519, EC 1.13.11.5). Catalysed by homogentisate 1,2-dioxygenase: HGD (119844258).
  4-Maleylacetoacetate <=> 4-Fumarylacetoacetate (R03181, EC 5.2.1.2). Catalysed by maleylacetoacetate isomerase: GSTZ1 (119858004).
  3-Fumarylpyruvate <=> Fumarate + Pyruvate. 3-Fumarylpyruvate + H2O <=> Fumarate + Pyruvate (R01085, EC 3.7.1.5). Catalysed by acylpyruvate hydrolase: FAHD1 (119862415).
  Gentisate aldehyde <=> 2,5-Dihydroxybenzoate. 2,5-Dihydroxybenzoate + Hydrogen peroxide <=> Gentisate aldehyde + Oxygen + H2O (R02657, EC 1.2.3.1). Catalysed by aldehyde oxidase: 119863686.
  S-(Hydroxymethyl)glutathione <=> S-Formylglutathione. S-(Hydroxymethyl)glutathione + NAD+ <=> S-Formylglutathione + NADH + H+ (R06983, EC 1.1.1.284). Catalysed by S-(hydroxymethyl)glutathione dehydrogenase / alcohol dehydrogenase: 119854241.
  S-Formylglutathione <=> Formate. S-Formylglutathione + H2O <=> Formate + Glutathione (R00527, EC 3.1.2.12). Catalysed by S-formylglutathione hydrolase: ESD (119858891).
  5-Methyltetrahydrofolate <=> 5,10-Methylenetetrahydrofolate. 5-Methyltetrahydrofolate + NADP+ <=> 5,10-Methylenetetrahydrofolate + NADPH + H+ (R01224, EC 1.5.1.53). Catalysed by methylenetetrahydrofolate reductase (NADPH): MTHFR (119845049).
  D-Gluconic acid <=> 6-Phospho-D-gluconate. ATP + D-Gluconic acid <=> ADP + 6-Phospho-D-gluconate (R01737, EC 2.7.1.12). Catalysed by gluconokinase: IDNK (119856201).
  Xanthine <=> Urate. Xanthine + NAD+ + H2O <=> Urate + NADH + H+ (R02103, EC 1.17.1.4). Catalysed by xanthine dehydrogenase/oxidase: XDH (119853095).
  Urate <=> 5-Hydroxyisourate. Urate + Oxygen + H2O <=> 5-Hydroxyisourate + Hydrogen peroxide (R02106, EC 1.7.3.3). Catalysed by urate oxidase: 119860117, 119860449.
  (S)-Allantoin <=> Allantoate. (S)-Allantoin + H2O <=> Allantoate (R02425, EC 3.5.2.5). Catalysed by allantoinase: 119860910.
  Allantoate <=> (S)-Ureidoglycolate + Urea. Allantoate + H2O <=> (S)-Ureidoglycolate + Urea (R02422, EC 3.5.3.4). Catalysed by allantoicase: ALLC (119852654).
  Ammonia <=> L-Glutamine. ATP + L-Glutamate + Ammonia <=> ADP + Orthophosphate + L-Glutamine (R00253, EC 6.3.1.2). Catalysed by glutamine synthetase: 119844311, GLUL (119860438).
  1,3,7-Trimethyluric acid <=> 3,6,8-Trimethylallantoin. 1,3,7-Trimethyluric acid + Oxygen + 2 H2O <=> 3,6,8-Trimethylallantoin + CO2 + Hydrogen peroxide (R07981, EC 1.7.3.3). Catalysed by urate oxidase: 119860117, 119860449.
  3'-Phosphoadenylyl sulfate <=> Adenylyl sulfate. 3'-Phosphoadenylyl sulfate + H2O <=> Adenylyl sulfate + Orthophosphate (R00508, EC 3.1.3.7). Catalysed by 3'(2'), 5'-bisphosphate nucleotidase: BPNT1 (119852995); Golgi-resident PAP phosphatase: BPNT2 (119851514).
  Hydrogen sulfide <=> S-Sulfanylglutathione. Hydrogen sulfide + Glutathione + Quinone <=> S-Sulfanylglutathione + Hydroquinone (R11929, EC 1.8.5.8). Catalysed by eukaryotic sulfide quinone oxidoreductase: SQOR (119862915).
  S-Sulfanylglutathione <=> Sulfite. S-Sulfanylglutathione + Oxygen + H2O <=> Glutathione + Sulfite (R08678, EC 1.13.11.18). Catalysed by sulfur dioxygenase: 119847811, 119848074.
  Methanethiol <=> Hydrogen sulfide. Methanethiol + Oxygen + H2O <=> Hydrogen sulfide + Formaldehyde + Hydrogen peroxide (R01851, EC 1.8.3.4). Catalysed by methanethiol oxidase: SELENBP1 (119847868).
  Thiosulfate <=> Sulfite. Thiosulfate + Cyanide ion <=> Sulfite + Thiocyanate (R01931, EC 2.8.1.1). Catalysed by thiosulfate/3-mercaptopyruvate sulfurtransferase: TST (119849652), MPST (119857179).
  Carbamoyl phosphate <=> Ammonia + CO2. 2 ATP + Ammonia + CO2 + H2O <=> 2 ADP + Orthophosphate + Carbamoyl phosphate (R00149, EC 6.3.4.16). Catalysed by carbamoyl-phosphate synthase (ammonia): CPS1 (119863334).
  D-Glucose 1-phosphate <=> UDP-glucose. UTP + D-Glucose 1-phosphate <=> Diphosphate + UDP-glucose (R00289, EC 2.7.7.9). Catalysed by UTP--glucose-1-phosphate uridylyltransferase: UGP2 (119852700).
  UDP-glucose <=> UDP-glucuronate. UDP-glucose + H2O + 2 NAD+ <=> UDP-glucuronate + 2 NADH + 2 H+ (R00286, EC 1.1.1.22). Catalysed by UDPglucose 6-dehydrogenase: UGDH (119855003).
  O-Phospho-L-serine <=> L-Serine. O-Phospho-L-serine + H2O <=> L-Serine + Orthophosphate (R00582, EC 3.1.3.3). Catalysed by phosphoserine phosphatase: PSPH (119844447).
  Ethanol <=> Acetaldehyde. Ethanol + NADP+ <=> Acetaldehyde + NADPH + H+ (R00746, EC 1.1.1.2). Catalysed by alcohol dehydrogenase (NADP+): AKR1A1 (119859971).
  Ethanol <=> Acetaldehyde. Ethanol + NAD+ <=> Acetaldehyde + NADH + H+ (R00754, EC 1.1.1.1). Catalysed by S-(hydroxymethyl)glutathione dehydrogenase / alcohol dehydrogenase: 119854241.
  D-Fructose <=> D-Fructose 1-phosphate. ATP + D-Fructose <=> ADP + D-Fructose 1-phosphate (R00866, EC 2.7.1.3). Catalysed by ketohexokinase: KHK (119853888).
  D-Fructose 1-phosphate <=> Glycerone phosphate. D-Fructose 1-phosphate <=> Glycerone phosphate + D-Glyceraldehyde (R02568, EC 4.1.2.13). Catalysed by fructose-bisphosphate aldolase, class I: ALDOC, ALDOB, ALDOA.
  alpha-D-Glucose <=> beta-D-Glucose (R01602, EC 5.1.3.3). Catalysed by aldose 1-epimerase: GALM (119852573).
  D-Glucono-1,5-lactone <=> D-Gluconic acid. D-Glucono-1,5-lactone + H2O <=> D-Gluconic acid (R01519, EC 3.1.1.17). Catalysed by gluconolactonase: RGN (119859877), 119862421.
  beta-D-Glucose <=> beta-D-Glucose 6-phosphate. ATP + beta-D-Glucose <=> ADP + beta-D-Glucose 6-phosphate (R01600, EC 2.7.1.1, 2.7.1.2). Catalysed by hexokinase: 119848696, 119858292, HKDC1 (119858293), HK3 (119860045); glucokinase: GCK (119848667).
  beta-D-Glucose <=> beta-D-Glucose 6-phosphate. beta-D-Glucose + ADP <=> beta-D-Glucose 6-phosphate + AMP (R09086, EC 2.7.1.147). Catalysed by ADP-dependent glucokinase: ADPGK (119862596).
  alpha-D-Glucose <=> alpha-D-Glucose 6-phosphate. ATP + alpha-D-Glucose <=> ADP + alpha-D-Glucose 6-phosphate (R01786, EC 2.7.1.1, 2.7.1.2). Catalysed by hexokinase: 119848696, 119858292, HKDC1, HK3; glucokinase: GCK.
  alpha-D-Glucose <=> alpha-D-Glucose 6-phosphate. alpha-D-Glucose + ADP <=> alpha-D-Glucose 6-phosphate + AMP (R09085, EC 2.7.1.147). Catalysed by ADP-dependent glucokinase: ADPGK.
  D-Glucose 1-phosphate <=> alpha-D-Glucose 6-phosphate (R00959, EC 5.4.2.2). Catalysed by phosphoglucomutase: 119859790; phosphoglucomutase / phosphopentomutase: PGM2 (119854641).
  Butanoyl-CoA <=> Crotonoyl-CoA. Butanoyl-CoA + FAD <=> FADH2 + Crotonoyl-CoA (R01175, EC 1.3.8.1). Catalysed by butyryl-CoA dehydrogenase: ACADS (119843499).
  Benzoyl phosphate <=> Benzoate. Benzoyl phosphate + H2O <=> Benzoate + Orthophosphate (R01421, EC 3.6.1.7). Catalysed by acylphosphatase: ACYP2 (119853988), ACYP1 (119857168), 119858261.
  Pyridoxal <=> 4-Pyridoxate. Pyridoxal + Oxygen + H2O <=> 4-Pyridoxate + Hydrogen peroxide (R01709, EC 1.2.3.1). Catalysed by aldehyde oxidase: 119863686.
  Pyridoxamine <=> Pyridoxal. Pyridoxamine + H2O + Oxygen <=> Pyridoxal + Ammonia + Hydrogen peroxide (R01710, EC 1.4.3.5). Catalysed by pyridoxamine 5'-phosphate oxidase: PNPO (119849161).
  Pyridoxine <=> Pyridoxal. Pyridoxine + Oxygen <=> Pyridoxal + Hydrogen peroxide (R01711, EC 1.4.3.5). Catalysed by pyridoxamine 5'-phosphate oxidase: PNPO.
  L-Threonine <=> Glycine. L-Threonine <=> Glycine + Acetaldehyde (R00751, EC 4.1.2.48). Catalysed by threonine aldolase: 119843245.
  (S)-Lactate <=> Pyruvate. (S)-Lactate + NAD+ <=> Pyruvate + NADH + H+ (R00703, EC 1.1.1.27). Catalysed by L-lactate dehydrogenase: LDHB (119845795), LDHA (119856669).
  epsilon-Caprolactone <=> 6-Hydroxyhexanoic acid. epsilon-Caprolactone + H2O <=> 6-Hydroxyhexanoic acid (R03751, EC 3.1.1.17). Catalysed by gluconolactonase: RGN, 119862421.
  6-Hydroxyhexanoic acid <=> Adipate semialdehyde. 6-Hydroxyhexanoic acid + NADP+ <=> Adipate semialdehyde + NADPH + H+ (R05231, EC 1.1.1.2). Catalysed by alcohol dehydrogenase (NADP+): AKR1A1.
  3-Hydroxy-3-(4-methylpent-3-en-1-yl)glutaryl-CoA <=> 7-Methyl-3-oxo-6-octenoyl-CoA. 3-Hydroxy-3-(4-methylpent-3-en-1-yl)glutaryl-CoA <=> 7-Methyl-3-oxo-6-octenoyl-CoA + Acetate (R08090, EC 4.1.3.4). Catalysed by hydroxymethylglutaryl-CoA lyase: HMGCL (119845508), HMGCLL1 (119854001).
  3-Hydroxy-5-methylhex-4-enoyl-CoA <=> 5-Methyl-3-oxo-4-hexenoyl-CoA. 3-Hydroxy-5-methylhex-4-enoyl-CoA + NAD+ <=> 5-Methyl-3-oxo-4-hexenoyl-CoA + NADH + H+ (R08094, EC 1.1.1.35). Catalysed by 3-hydroxyacyl-CoA dehydrogenase: HADH.
  O-Phospho-L-serine <=> 3-Phosphonooxypyruvate. O-Phospho-L-serine + 2-Oxoglutarate <=> 3-Phosphonooxypyruvate + L-Glutamate (R04173, EC 2.6.1.52). Catalysed by phosphoserine aminotransferase: PSAT1 (119856238).
  Protoanemonin <=> cis-Acetylacrylate. Protoanemonin + H2O <=> cis-Acetylacrylate (R05510, EC 3.1.1.45). Catalysed by carboxymethylenebutenolidase: 119851187, 119851188.
  cis-4-Carboxymethylenebut-2-en-4-olide <=> 2-Maleylacetate. cis-4-Carboxymethylenebut-2-en-4-olide + H2O <=> 2-Maleylacetate (R03893, EC 3.1.1.45). Catalysed by carboxymethylenebutenolidase: 119851187, 119851188.
  Chloroacetaldehyde <=> Chloroacetic acid. Chloroacetaldehyde + NAD+ + H2O <=> Chloroacetic acid + NADH + H+ (R05286, EC 1.2.1.3). Catalysed by aldehyde dehydrogenase (NAD+): ALDH2, ALDH3A2, ALDH16A1.
  trans-3-Chloro-2-propene-1-ol <=> trans-3-Chloroallyl aldehyde. trans-3-Chloro-2-propene-1-ol + NAD+ <=> trans-3-Chloroallyl aldehyde + NADH + H+ (R05233, EC 1.1.1.1). Catalysed by S-(hydroxymethyl)glutathione dehydrogenase / alcohol dehydrogenase: 119854241.
  trans-3-Chloroallyl aldehyde <=> trans-3-Chloroacrylic acid. trans-3-Chloroallyl aldehyde + H2O <=> trans-3-Chloroacrylic acid + 2 H+ (R05237, EC 1.2.1.3). Catalysed by aldehyde dehydrogenase (NAD+): ALDH2, ALDH3A2, ALDH16A1.
  cis-3-Chloro-2-propene-1-ol <=> cis-3-Chloroallyl aldehyde. cis-3-Chloro-2-propene-1-ol + NAD+ <=> cis-3-Chloroallyl aldehyde + NADH + H+ (R05234, EC 1.1.1.1). Catalysed by S-(hydroxymethyl)glutathione dehydrogenase / alcohol dehydrogenase: 119854241.
  cis-3-Chloroallyl aldehyde <=> cis-3-Chloroacrylic acid. cis-3-Chloroallyl aldehyde + H2O <=> cis-3-Chloroacrylic acid + 2 H+ (R05238, EC 1.2.1.3). Catalysed by aldehyde dehydrogenase (NAD+): ALDH2, ALDH3A2, ALDH16A1.
  Phenylacetaldehyde <=> Phenylacetic acid. Phenylacetaldehyde + NAD+ + H2O <=> Phenylacetic acid + NADH + H+ (R02536, EC 1.2.1.5). Catalysed by aldehyde dehydrogenase (NAD(P)+): 119857218, ALDH3B1.
  Phenylacetaldehyde <=> Phenylacetic acid. Phenylacetaldehyde + NADP+ + H2O <=> Phenylacetic acid + NADPH + H+ (R02537, EC 1.2.1.5). Catalysed by aldehyde dehydrogenase (NAD(P)+): 119857218, ALDH3B1.
  cis-2-Chloro-4-carboxymethylenebut-2-en-1,4-olide <=> 2-Chloromaleylacetate. cis-2-Chloro-4-carboxymethylenebut-2-en-1,4-olide + H2O <=> 2-Chloromaleylacetate (R05511, EC 3.1.1.45). Catalysed by carboxymethylenebutenolidase: 119851187, 119851188.
  trans-4-Carboxymethylenebut-2-en-4-olide <=> 2-Maleylacetate. trans-4-Carboxymethylenebut-2-en-4-olide + H2O <=> 2-Maleylacetate (R06838, EC 3.1.1.45). Catalysed by carboxymethylenebutenolidase: 119851187, 119851188.
  2,5-Dichloro-carboxymethylenebut-2-en-4-olide <=> 2,5-Dichloro-4-oxohex-2-enedioate. 2,5-Dichloro-carboxymethylenebut-2-en-4-olide + H2O <=> 2,5-Dichloro-4-oxohex-2-enedioate (R06835, EC 3.1.1.45). Catalysed by carboxymethylenebutenolidase: 119851187, 119851188.
  1-Hydroxymethylnaphthalene <=> 1-Naphthaldehyde. 1-Hydroxymethylnaphthalene + NAD+ <=> 1-Naphthaldehyde + NADH + H+ (R06917, EC 1.1.1.1). Catalysed by S-(hydroxymethyl)glutathione dehydrogenase / alcohol dehydrogenase: 119854241.
  (2-Naphthyl)methanol <=> 2-Naphthaldehyde. (2-Naphthyl)methanol + NAD+ <=> 2-Naphthaldehyde + NADH + H+ (R06927, EC 1.1.1.1). Catalysed by S-(hydroxymethyl)glutathione dehydrogenase / alcohol dehydrogenase: 119854241.
  2,4-Diamino-6-nitrotoluene <=> 4-Acetamido-2-amino-6-nitrotoluene. 2,4-Diamino-6-nitrotoluene + Acetyl-CoA <=> 4-Acetamido-2-amino-6-nitrotoluene + CoA (R08036, EC 2.3.1.5). Catalysed by arylamine N-acetyltransferase: 119841141.
  Citronellyl-CoA <=> Geranoyl-CoA. Citronellyl-CoA + Acceptor <=> Geranoyl-CoA + Reduced acceptor (R08089, EC 1.3.99.-). Catalysed by citronellyl-CoA dehydrogenase: 119851029.
  5-Fluoromuconolactone <=> 2-Maleylacetate. 5-Fluoromuconolactone + H2O <=> 2-Maleylacetate + Hydrofluoric acid (R08120, EC 3.1.1.45). Catalysed by carboxymethylenebutenolidase: 119851187, 119851188.
  4-Fluoromuconolactone <=> 2-Maleylacetate. 4-Fluoromuconolactone + H2O <=> 2-Maleylacetate + Hydrofluoric acid (R08121, EC 3.1.1.45). Catalysed by carboxymethylenebutenolidase: 119851187, 119851188.
  L-Fucose <=> L-Fucono-1,5-lactone. L-Fucose + NAD+ <=> L-Fucono-1,5-lactone + NADH + H+ (R08926, EC 1.1.1.122). Catalysed by D-threo-aldose 1-dehydrogenase: HSD17B14 (119847231).
  L-Fuconate <=> 2-Dehydro-3-deoxy-L-fuconate. L-Fuconate <=> 2-Dehydro-3-deoxy-L-fuconate + H2O (R03688, EC 4.2.1.68). Catalysed by L-fuconate dehydratase: ENOSF1 (119851041).
  2,3,5-Trichlorodienelactone <=> 2,3,5-Trichloromaleylacetate. 2,3,5-Trichlorodienelactone + H2O <=> 2,3,5-Trichloromaleylacetate (R09136, EC 3.1.1.45). Catalysed by carboxymethylenebutenolidase: 119851187, 119851188.
  3-Chloro-2-methyldienelactone <=> 3-Chloro-2-methylmaleylacetate. 3-Chloro-2-methyldienelactone + H2O <=> 3-Chloro-2-methylmaleylacetate (R09220, EC 3.1.1.45). Catalysed by carboxymethylenebutenolidase: 119851187, 119851188.
  2-Chloro-5-methyl-cis-dienelactone <=> 2-Chloro-5-methylmaleylacetate. 2-Chloro-5-methyl-cis-dienelactone + H2O <=> 2-Chloro-5-methylmaleylacetate (R09222, EC 3.1.1.45). Catalysed by carboxymethylenebutenolidase: 119851187, 119851188.

## Other genes on the map
  AMACR (119855941): alpha-methylacyl-CoA racemase isoform X1 [K01796; EC 5.1.99.4]
  PDHX (119857036): dihydrolipoamide dehydrogenase-binding protein of pyruvate dehydrogenase complex [K13997]

This pathway is Microbial metabolism in diverse environments - Dermochelys coriacea (leatherback sea turtle).
KEGG pathway dcc01120
Class: Pathway map

## Modules complete in this genome
  Pentose phosphate pathway (Pentose phosphate cycle) (M00004)
  Pentose phosphate pathway, oxidative phase, glucose-6P => ribulose-5P (M00006)
  Pentose phosphate pathway, non-oxidative phase, fructose-6P => ribose-5P (M00007)
